One subsystem of AGORA2 Haemophilus haemolyticus M21127, a genome-scale metabolic model of Haemophilus haemolyticus M21127, version 2.01: 5 reactions and 9 genes.
Reactions are grouped by the subsystem they have in other AGORA2 strains.

- D-Glutamate <=> 5-Oxo-D-proline + Water in the cytoplasm. D-Glutamate hydro-lyase (cyclizing), encoded by GGA_RS03445.
- D-Glutamate <=> L-glutamate in the cytoplasm. glutamate racemase (EC 5.1.1.3), encoded by WP_005634927.1 or GGA_RS03720 or GGA_RS01975 or WP_005635625.1. MetaNetX MNXR31606.
- ATP + L-glutamate + proton <=> ADP + L-Glutamyl 1-phosphate in the cytoplasm. ATP:L-glutamate 1-phosphotransferase, encoded by GGA_RS08370 or WP_005633041.1.
- ATP + L-glutamate + Ammonium => ADP + L-glutamine + proton + hydrogenphosphate in the cytoplasm. Glutamine Synthetase (EC 6.3.1.2), encoded by GGA_RS04915. Rhea 16172; KEGG R00253; MetaNetX MNXR100024.
- L-glutamate + Water + Nicotinamide adenine dinucleotide phosphate <=> 2-Oxoglutarate + proton + Nicotinamide adenine dinucleotide phosphate - reduced + Ammonium in the cytoplasm. glutamate dehydrogenase (NADP) (EC 1.4.1.4), encoded by GGA_RS02480. MetaNetX MNXR82980.

Subsystem: Glutamate metabolism